# Cardiolipin Biosynthesis CL(8:0/10:0/i-16:0/i-18:0) (SMP0306715)

Organism: Mus musculus
Category: Metabolite Pathway / Metabolic

## Description
Cardiolipin (CL) is an important component of the inner mitochondrial membrane where it constitutes about 20% of the total lipid composition. It is essential for the optimal function of numerous enzymes that are involved in mitochondrial energy metabolism (Wikipedia). Cardiolipin biosynthesis occurs mainly in the mitochondria, but there also exists an alternative synthesis route for CDP-diacylglycerol that takes place in the endoplasmic reticulum. This second route may supplement this pathway. All membrane-localized enzymes are coloured dark green in the image. First, dihydroxyacetone phosphate (or glycerone phosphate) from glycolysis is used by the cytosolic enzyme glycerol-3-phosphate dehydrogenase [NAD(+)] to synthesize sn-glycerol 3-phosphate. Second, the mitochondrial outer membrane enzyme glycerol-3-phosphate acyltransferase esterifies an acyl-group to the sn-1 position of sn-glycerol 3-phosphate to form 1-acyl-sn-glycerol 3-phosphate (lysophosphatidic acid or LPA). Third, the enzyme 1-acyl-sn-glycerol-3-phosphate acyltransferase converts LPA into phosphatidic acid (PA or 1,2-diacyl-sn-glycerol 3-phosphate) by esterifying an acyl-group to the sn-2 position of the glycerol backbone. PA is then transferred to the inner mitochondrial membrane to continue cardiolipin synthesis. Fourth, magnesium-dependent phosphatidate cytidylyltransferase catalyzes the conversion of PA into CDP-diacylglycerol. Fifth, CDP-diacylglycerol--glycerol-3-phosphate 3-phosphatidyltransferase synthesizes phosphatidylglycerophosphate (PGP). Sixth, phosphatidylglycerophosphatase and protein-tyrosine phosphatase dephosphorylates PGP to form phosphatidylglycerol (PG). Last, cardiolipin synthase catalyzes the synthesis of cardiolipin by transferring a phosphatidyl group from a second CDP-diacylglycerol to PG. It requires a divalent metal cation cofactor.

## References
PMID 3027100, PMID 3755721, PMID 3015943, PMID 1721057, PMID 16682971, PMID 16141072